Cardiolipin Biosynthesis CL(18:2(9Z,12Z)/22:5(4Z,7Z,10Z,13Z,16Z)/18:4(6Z,9Z,12Z,15Z)/20:3(11Z,14Z,17Z)) (SMP0296681)

Organism: Mus musculus
Category: Metabolite Pathway / Metabolic

Summary:
Cardiolipin (CL) is an important component of the inner mitochondrial membrane where it constitutes about 20% of the total lipid composition. It is essential for the optimal function of numerous enzymes that are involved in mitochondrial energy metabolism (Wikipedia). Cardiolipin biosynthesis occurs mainly in the mitochondria, but there also exists an alternative synthesis route for CDP-diacylglycerol that takes place in the endoplasmic reticulum. This second route may supplement this pathway. All membrane-localized enzymes are coloured dark green in the image. First, dihydroxyacetone phosphate (or glycerone phosphate) from glycolysis is used by the cytosolic enzyme glycerol-3-phosphate dehydrogenase [NAD(+)] to synthesize sn-glycerol 3-phosphate. Second, the mitochondrial outer membrane enzyme glycerol-3-phosphate acyltransferase esterifies an acyl-group to the sn-1 position of sn-glycerol 3-phosphate to form 1-acyl-sn-glycerol 3-phosphate (lysophosphatidic acid or LPA). Third, the enzyme 1-acyl-sn-glycerol-3-phosphate acyltransferase converts LPA into phosphatidic acid (PA or 1,2-diacyl-sn-glycerol 3-phosphate) by esterifying an acyl-group to the sn-2 position of the glycerol backbone. PA is then transferred to the inner mitochondrial membrane to continue cardiolipin synthesis. Fourth, magnesium-dependent phosphatidate cytidylyltransferase catalyzes the conversion of PA into CDP-diacylglycerol. Fifth, CDP-diacylglycerol--glycerol-3-phosphate 3-phosphatidyltransferase synthesizes phosphatidylglycerophosphate (PGP). Sixth, phosphatidylglycerophosphatase and protein-tyrosine phosphatase dephosphorylates PGP to form phosphatidylglycerol (PG). Last, cardiolipin synthase catalyzes the synthesis of cardiolipin by transferring a phosphatidyl group from a second CDP-diacylglycerol to PG. It requires a divalent metal cation cofactor.

Reactions among these elements:
1. Dihydroxyacetone phosphate + NADH => Glycerol 3-phosphate + NAD; catalysed by Glycerol-3-phosphate dehydrogenase [NAD(+)], cytoplasmic (Gpd1)
2. Linoleoyl-CoA + Glycerol 3-phosphate => Coenzyme A + LysoPA(18:2(9Z,12Z)/0:0); catalysed by Glycerol-3-phosphate acyltransferase (Gpam), glycerol-3-phosphate acyltransferase
3. LysoPA(18:2(9Z,12Z)/0:0) + Osbondoyl-CoA => PA(18:2(9Z,12Z)/22:5(4Z,7Z,10Z,13Z,16Z)) + Coenzyme A; catalysed by 1-Acyl-sn-glycerol-3-phosphate acyltransferase epsilon (Agpat5)
4. Cytidine triphosphate + PA(18:2(9Z,12Z)/22:5(4Z,7Z,10Z,13Z,16Z)) => Pyrophosphate + CDP-DG(18:2(9Z,12Z)/22:5(4Z,7Z,10Z,13Z,16Z)); catalysed by Phosphatidate cytidylyltransferase 2 (Cds2)
5. CDP-DG(18:2(9Z,12Z)/22:5(4Z,7Z,10Z,13Z,16Z)) + Glycerol 3-phosphate => PGP(18:2(9Z,12Z)/22:5(4Z,7Z,10Z,13Z,16Z)) + Cytidine monophosphate; catalysed by CDP-diacylglycerol--glycerol-3-phosphate 3-phosphatidyltransferase, mitochondrial (Pgs1)

Proteins:
Glycerol-3-phosphate dehydrogenase [NAD(+)], cytoplasmic (Gpd1, P13707); Glycerol-3-phosphate dehydrogenase [NAD(+)], cytoplasmic (Gpd1, Q5DTS5); 1-Acyl-sn-glycerol-3-phosphate acyltransferase epsilon (Agpat5, Q9D1E8); 1-acyl-sn-glycerol-3-phosphate acyltransferase epsilon (Agpat5, Q8CGN6); Phosphatidate cytidylyltransferase 2 (Cds2, Q99L43); Phosphatidate cytidylyltransferase 2 (Cds2, Q6NSU1); CDP-diacylglycerol--glycerol-3-phosphate 3-phosphatidyltransferase, mitochondrial (Pgs1, Q8BHF7); CDP-diacylglycerol--glycerol-3-phosphate 3-phosphatidyltransferase, mitochondrial (Pgs1, Q8R4R7); Phosphatidylglycerophosphatase and protein-tyrosine phosphatase 1 (Ptpmt1, Q66GT5); Phosphatidylglycerophosphatase and protein-tyrosine phosphatase 1 (Ptpmt1, Q9D622); Glycerol-3-phosphate acyltransferase; Cardiolipin synthase

Genes in the diagram:
Gpam, Crls1

Metabolites:
CDP-DG(18:2(9Z,12Z)/22:5(4Z,7Z,10Z,13Z,16Z)); Coenzyme A; Cytidine monophosphate; Cytidine triphosphate; Dihydroxyacetone phosphate; Glycerol 3-phosphate; Hydrogen Ion; Linoleoyl-CoA; LysoPA(18:2(9Z,12Z)/0:0); NAD; NADH; Osbondoyl-CoA; PA(18:2(9Z,12Z)/22:5(4Z,7Z,10Z,13Z,16Z)); PG(16:0/16:0); PGP(18:2(9Z,12Z)/22:5(4Z,7Z,10Z,13Z,16Z)); Phosphate; Pyrophosphate; Water

References:
PMID 3027100, PMID 3755721, PMID 3015943, PMID 1721057, PMID 16682971, PMID 16141072